One subsystem of ML_bin_26_pep (JianfengLiu1/Biohydrogen_GEMs_iMeta), a genome-scale metabolic model of an organism or community that the file does not name: 9 reactions and 14 genes.
The model file names no subsystems; reactions are grouped by the subsystem or pathway that their identifiers have in BiGG, VMH, KEGG or MetaCyc, so a group may be only a fragment of its pathway.

1. Acetate kinase, EC 2.7.2.1, 2.7.2.15
   Acetate + ATP <-> Acetyl phosphate + ADP  (cytosol)
   Genes: ML_bin_26_GM002054

2. Phosphotransacetylase, EC 2.3.1.8
   Acetyl-CoA + Phosphate <-> Acetyl phosphate + CoA  (cytosol)
   Genes: ML_bin_26_GM002053

3. 2-alpha-Hydroxyethylthiamine diphosphate lipoamide
   Hydroxy ethyl Thiamin diphosphate + Lipoamide <-> S-Acetyldihydrolipoamide + Thiamine diphosphate  (cytosol)
   Genes: ML_bin_26_GM001510

4. Sodium transport out via ABC system, EC 3.6.3.15, 3.6.3.7
   ATP [cytosol] + H2O [cytosol] + Sodium [cytosol] -> ADP [cytosol] + H+ [cytosol] + Sodium [extracellular space] + Phosphate [cytosol]
   Genes: (ML_bin_26_GM002156 and ML_bin_26_GM002157) or (ML_bin_26_GM001818 and ML_bin_26_GM001819 and ML_bin_26_GM001820 and ML_bin_26_GM001821 and ML_bin_26_GM001824)

5. Oxaloacetate decarboxylase, EC 1.1.1.38, 1.1.1.40, 4.1.1.3
   H+ + Oxaloacetate -> CO2 + Pyruvate  (cytosol)
   Genes: ML_bin_26_GM001630 or ML_bin_26_GM002295

6. Pyruvate formate lyase, EC 2.3.1.54
   CoA + Pyruvate -> Acetyl-CoA + Formate  (cytosol)

7. Oxaloacetate decarboxylase sodium pump
   H+ [cytosol] + 2 Sodium [cytosol] + Oxaloacetate [cytosol] -> CO2 [cytosol] + 2 Sodium [periplasm] + Pyruvate [cytosol]
   Genes: ML_bin_26_GM001630

8. MLG
   Reduced glutathione + H+ + Methylglyoxal -> S-lactoyl-glutathione  (cytosol)
   Genes: ML_bin_26_GM000164

9. SLGH
   H2O + S-lactoyl-glutathione -> Reduced glutathione + 2 H+ + D-Lactate  (cytosol)
   Genes: ML_bin_26_GM002026

Genes: ML_bin_26_GM002054, ML_bin_26_GM001510, ML_bin_26_GM000164, ML_bin_26_GM002156, ML_bin_26_GM002157, ML_bin_26_GM001818, ML_bin_26_GM001819, ML_bin_26_GM001820, ML_bin_26_GM001821, ML_bin_26_GM001824, ML_bin_26_GM001630, ML_bin_26_GM002295, ML_bin_26_GM002053, ML_bin_26_GM002026

Subsystem: Pyruvate metabolism